699037.5.PATRIC.KEGGprot.bhi (csbl/cdifficile_diet_interactions): Taurine and hypotaurine metabolism
Organism: an organism or community that the file does not name
3 reactions and 6 genes.
The model file names no subsystems; reactions are grouped by the subsystem or pathway that their identifiers have in BiGG, VMH, KEGG or MetaCyc, so a group may be only a fragment of its pathway.
The model names genes by KEGG entries, such as cdc:CD196_2524. These are probably homologs, not this organism's own genes.

1. Acetyl-Coa:Phosphate Acetyltransferase (rxn34298_c), EC 2.3.1.8
   Phosphate + Acetyl-CoA ⇌ Acetylphosphate + CoA  (cytosol)
   Genes: cdc:CD196_2524 or rtg:NCTC13098_06494 or pdc:CDIF630_02124

2. Acetate Kinase (Ec:2.7.2.1) (rxn34299_c), EC 2.7.2.15
   ATP + Acetate ⇌ ADP + Acetylphosphate  (cytosol)
   Genes: cdf:CD630_11750

3. (5-L-Glutamyl)-Peptide:Taurine 5-Glutamyltransferase (rxn06025_c), EC 2.3.2.2
   Taurine + (5-L-Glutamyl)-peptide ⇌ 5-Glutamyl-taurine + Peptide  (cytosol)
   Genes: hpaz:K756_11830 or cdf:CD630_15340

Genes: cdc:CD196_2524, rtg:NCTC13098_06494, pdc:CDIF630_02124, hpaz:K756_11830, cdf:CD630_15340, cdf:CD630_11750